One subsystem of Path2Models BMID000000142389, a genome-scale metabolic model of Arthrospira platensis (strain NIES-39 / IAM M-135): 3 reactions and 4 genes.
The model assigns no subsystems; reactions are grouped by the KEGG pathway of their KEGG reaction, so a group may be only a fragment of its pathway. Arrows are two-way because the pipeline did not curate directions.

reaction | equation | compartment | EC | gene rule | PMID
NAD-dependent threonine 4-phosphate dehydrogenase | 2 H(+) + NADH(2-) + (2S)-2-amino-3-oxo-4-(phosphonatooxy)butanoate ⇌ 4-(phosphonooxy)-L-threonine + NAD(+) | intracellular | 1.1.1.262 | NIES39_O05220 | -
O-Phospho-4-hydroxy-L-threonine phospho-lyase (adding water) | H2O + 4-(phosphonooxy)-L-threonine ⇌ 4-hydroxy-L-threonine + phosphate | intracellular | 4.2.3.1 | NIES39_A06570 or NIES39_D00300 | -
pyridoxine 5'-phosphate synthase | H(+) + 2 H2O + pyridoxine 5'-phosphate(2-) + phosphate ⇌ 3-ammonio-2-oxopropyl phosphate(1-) + 1-deoxy-D-xylulose 5-phosphate(2-) | intracellular | 2.6.99.2 | NIES39_J00770 | -

Genes: NIES39_A06570, NIES39_D00300, NIES39_O05220, NIES39_J00770

Subsystem: Vitamin B6 metabolism